Pathway: Sulfur cycle - Methanosarcina horonobensis
KEGG pathway mhor01320
Organism: Methanosarcina horonobensis (Prokaryotes > Archaea > Methanobacteriota > Methanosarcina)
The steps and any description are KEGG's general ones. This genome's genes are matched to them by orthology.
Class: Pathway map

Sulfur is one of the six most common chemical elements CHNOPS that constitute living organisms. This map shows a biogeochemical cycle of sulfur compounds and how different microorganisms are responsible for chemical transformations under different environments including atmospheric, hydrospheric and lithospheric environments. Details of chemical reactions and responsible enzymes are shown in map00920 for Sulfur metabolism. Here chemical transformations are represented by KEGG modules, including sulfur reduction from elemental sulfur to hydrogen sulfide by sulfur-reducing bacteria and archaea, sulfide oxidation from hydrogen sulfide to elemental sulfur by sulfur-oxidizing phototrophs, sulfur oxidataion from thiosulfate to sulfate by sulfur-oxidizing chemotrophs, dissimilatory sulfate reduction by sulfate-reducing bacteria and archaea, and assimilatory sulfate reduction by both prokaryotes and eukaryotes excluding animals.

Reactions:
3'-Phosphoadenylyl sulfate => Sulfite. Thioredoxin + 3'-Phosphoadenylyl sulfate <=> Thioredoxin disulfide + Sulfite + Adenosine 3',5'-bisphosphate (R02021, EC 1.8.4.8). Catalysed by phosphoadenosine phosphosulfate reductase: MSHOH_0511, MSHOH_1698.
Hydrogen sulfide => L-Cysteine. O-Acetyl-L-serine + Hydrogen sulfide <=> L-Cysteine + Acetate (R00897, EC 2.5.1.47). Catalysed by cysteine synthase: MSHOH_1976.

Modules complete in this genome:
Cysteine biosynthesis, serine => cysteine (M00021)
